1235829.3 (emmamglass/PATHGENN): Phenylalanine metabolism
Organism: Streptococcus pyogenes A20
11 reactions and 12 genes.
The model file names no subsystems; reactions are grouped by the subsystem or pathway that their identifiers have in BiGG, VMH, KEGG or MetaCyc, so a group may be only a fragment of its pathway.
Identifiers like bsto:C0V70_03435 are KEGG genes, often of other species, which seem to stand in for this genome's matching genes.

1. Caffeoyl-CoA O-methyltransferase (rxn33688_c), EC 2.1.1.104
   Caffeoyl-CoA + S-Adenosyl-L-methionine <-> Feruloyl-CoA + S-Adenosyl-homocysteine + H+  (cytosol)
   Genes: bsto:C0V70_03435

2. Acetaldehyde Dehydrogenase (Acetylating) (rxn32711_c), EC 1.2.1.10
   NAD + CoA + Acetaldehyde <-> NADH + Acetyl-CoA + H+  (cytosol)
   Genes: spz:M5005_Spy0039

3. 2,3-Dehydroadipyl-Coa Hydratase (rxn37816_c), EC 4.2.1.17
   (3S)-3-Hydroxyadipyl-CoA <-> 5-Carboxy-2-pentenoyl-CoA + H2O  (cytosol)
   Genes: dex:HWD60_13890

4. 2-phenylacetamide amidohydrolase (rxn32389_c), EC 3.5.1.4
   2-Phenylacetamide + H2O + H+ <-> NH3 + PACT  (cytosol)
   Genes: vei:Veis_0353 or lagg:B0E33_10030 or spy:SPy_0902

5. Phenylacetate-Coa Ligase (rxn30045_c), EC 6.2.1.30
   PACT + ATP + CoA -> PPi + AMP + 2 H+ + Phenylacetyl-CoA  (cytosol)
   Genes: dwd:DSCW_47150 or dba:Dbac_1405 or dalk:DSCA_28400

6. R09840 (rxn16681_c), EC 3.1.2.-
   Phenylacetyl-CoA + H2O -> 2-phenylacetate + CoA + H+  (cytosol)
   Genes: aarg:Aargi30884_27200

7. Phenylalanine Transaminase (rxn38254_c), EC 2.6.1.1, 2.6.1.5, 2.6.1.57
   L-Glutamate + Phenylpyruvate <-> 2-Oxoglutarate + L-Phenylalanine  (cytosol)
   Genes: mdv:C5Q96_00430

8. L-Phenylalanine Ammonia-Lyase (Trans-Cinnamate-Forming) (rxn00495_c), EC 4.3.1.24, 4.3.1.25, 4.3.1.5
   L-Phenylalanine -> (E)-Cinnamate + NH3  (cytosol)

9. trans-Cinnamate,NADH:oxygen oxidoreductase (2,3-hydroxylating) (rxn04598_c), EC 1.14.12.19
   (E)-Cinnamate + NADH + O2 + H+ -> cis-3-(3-Carboxyethenyl)-3,5-cyclohexadiene-1,2-diol + NAD  (cytosol)
   Genes: ffa:FFWV33_14990

10. rxn01039 (rxn01039_c)
   NADH + Acetate + 2 H+ + Benzoate <-> 2 H2O + NAD + (E)-Cinnamate  (cytosol)

11. 3-phenylpropanoate,NADH:oxygen oxidoreductase (2,3-hydroxylating) (rxn04597_c), EC 1.14.12.19
   Phenylpropanoate + NADH + O2 + H+ -> cis-3-(3-carboxyethyl)-3,5-cyclohexadiene-1,2-diol + NAD  (cytosol)
   Genes: ffa:FFWV33_14990

Genes: aarg:Aargi30884_27200, dwd:DSCW_47150, dba:Dbac_1405, dalk:DSCA_28400, bsto:C0V70_03435, spz:M5005_Spy0039, dex:HWD60_13890, vei:Veis_0353, lagg:B0E33_10030, spy:SPy_0902, mdv:C5Q96_00430, ffa:FFWV33_14990